AGORA2 Bacillus cereus HuA3 9: Tryptophan metabolism
Organism: Bacillus cereus HuA3 9
18 reactions and 41 genes.

1. Acetyl Coenzyme A C-Acetyltransferase, EC 2.3.1.9
   2 Acetyl-CoA ⇌ Acetoacetyl-CoA + Coenzyme A  (cytosol)
   Genes: IGA_RS24265 or (IGA_RS20555 or IGA_RS22855 or IGA_RS25825) or (IGA_RS20555 or WP_002014871.1 or WP_016096352.1 or IGA_RS22855 or WP_001206343.1 or IGA_RS25825 or WP_016096480.1)
   Rhea 21039; KEGG R00238; MetaNetX MNXR95194

2. anthranilate synthase, EC 4.1.3.27
   chorismate + L-glutamine → anthranilate + L-glutamate + proton + Pyruvate  (cytosol)
   Genes: 1053205.3.1089_2.peg or 1053205.3.1090_1.peg
   MetaNetX MNXR32743

3. anthranilate phosphoribosyltransferase, EC 2.4.2.18
   anthranilate + 5-Phospho-alpha-D-ribose 1-diphosphate → Diphosphate + N-(5-Phospho-D-ribosyl)anthranilate  (cytosol)
   Genes: 1053205.3.1088_5.peg
   MetaNetX MNXR68365

4. phosphoribosylanthranilate isomerase, EC 5.3.1.24
   N-(5-Phospho-D-ribosyl)anthranilate ⇌ 1-(2-Carboxyphenylamino)-1-deoxy-D-ribulose 5-phosphate  (cytosol)
   Genes: 1053205.3.1086_6.peg
   MetaNetX MNXR4422

5. indole-3-glycerol-phosphate synthase, EC 4.1.1.48
   1-(2-Carboxyphenylamino)-1-deoxy-D-ribulose 5-phosphate + proton → C-(3-Indolyl)-glycerol 3-phosphate + Carbon dioxide + Water  (cytosol)
   Genes: 1053205.3.1087_9.peg
   MetaNetX MNXR3091

6. tryptophan synthase (indoleglycerol phosphate), EC 4.2.1.20
   C-(3-Indolyl)-glycerol 3-phosphate + L-serine → Glyceraldehyde 3-phosphate + Water + L-tryptophan  (cytosol)
   Genes: 1053205.3.1084_10.peg or 1053205.3.1085_11.peg
   MetaNetX MNXR7565

7. (1S,2R)-1-C-(indol-3-yl)glycerol 3-phosphate, EC 4.2.1.20
   C-(3-Indolyl)-glycerol 3-phosphate ⇌ Glyceraldehyde 3-phosphate + Indole  (cytosol)
   Genes: (IGA_RS05155 and IGA_RS05160) or IGA_RS18340
   MetaNetX MNXR9546

8. tryptophan synthase (indole), EC 4.2.1.122, 4.2.1.20
   Indole + L-serine → Water + L-tryptophan  (cytosol)
   Genes: (IGA_RS05160 and IGA_RS05155) or IGA_RS18340

9. Tryptophan 2-monooxygenase, EC 1.13.12.3
   O2 + L-tryptophan → Carbon dioxide + Water + Indole-3-acetamide  (cytosol)
   Genes: IGA_RS01500 or IGA_RS01980
   MetaNetX MNXR7538

10. L-Tryptophan:Oxygen 2, 3-Oxidoreductase (Decyclizing), EC 1.13.11.11, 1.13.11.52
   O2 + L-tryptophan → N-formyl-L-kynurenine  (cytosol)
   Genes: (IGA_RS13610 or WP_016095556.1) or (IGA_RS13610 or WP_016095556.1)
   KEGG R00678; MetaNetX MNXR104944

11. N-Formyl-L-Kynurenine Amidohydrolase, EC 3.5.1.9
   N-formyl-L-kynurenine + Water → L-kynurenine + Formate + proton  (cytosol)
   Genes: IGA_RS13615
   Rhea 13012; KEGG R01959; MetaNetX MNXR99596

12. anthranilate synthase 2, EC 4.1.3.27
   chorismate + Ammonium → anthranilate + Water + proton + Pyruvate  (cytosol)
   Genes: (IGA_RS05180 and IGA_RS05185) or (IGA_RS00190 or WP_002065269.1)
   MetaNetX MNXR81688

13. 5-(2-Formylethyl)-4,6-dihydroxypicolinate: NADP+ Oxidoreductase
   5-(beta-Formylethyl)-4,6-dihydroxypicolinate + Water + Nicotinamide adenine dinucleotide phosphate ⇌ 5-(beta-Carboxyethyl)-4,6-dihydroxypicolinate + 2 proton + Nicotinamide adenine dinucleotide phosphate - reduced  (cytosol)
   Genes: IGA_RS21675 or WP_002014577.1 or IGA_RS11630 or WP_016095294.1

14. 5-(2-Formylethyl)-4,6-dihydroxypicolinate: NAD+ Oxidoreductase
   5-(beta-Formylethyl)-4,6-dihydroxypicolinate + Water + Nicotinamide adenine dinucleotide ⇌ 5-(beta-Carboxyethyl)-4,6-dihydroxypicolinate + 2 proton + Nicotinamide adenine dinucleotide - reduced  (cytosol)
   Genes: WP_002014577.1 or IGA_RS11630 or WP_016095294.1 or IGA_RS21675

15. 3-Hydroxy-L-Kynurenine Hydrolase, EC 3.7.1.3
   Water + 3-hydroxy-L-kynurenine → 3-hydroxyanthranilate + L-alanine  (cytosol)
   Genes: IGA_RS13620 or WP_016095558.1
   Rhea 25146; KEGG R02668; MetaNetX MNXR100656

16. Catalase, EC 1.11.1.6
   2 3-hydroxyanthranilate + 4 O2 → Cinnavalininate + 2 Hydrogen peroxide + 4 proton + 2 superoxide  (cytosol)
   Genes: IGA_RS16870 or WP_002064215.1 or IGA_RS14900 or WP_016095708.1 or IGA_RS05595
   KEGG R02670

17. Picolinic Acid Decarboxylase, EC 4.1.1.45
   cis,cis-2-amino-3-(3-oxoprop-1-enyl)but-2-enedioate + proton → 2-aminomuconate 6-semialdehyde(1-) + Carbon dioxide  (cytosol)
   Genes: WP_002089118.1
   Rhea 16560; KEGG R04323; MetaNetX MNXR102410

18. serotonin O-methyltransferase
   5-Methyltetrahydrofolate + Serotonin ⇌ 5-Methoxytryptamine + proton + 5,6,7,8-Tetrahydrofolate  (cytosol)
   Genes: IGA_RS05320 or WP_002064272.1